Transport, Inner Membrane in Campylobacter fetus subsp testudinum 03 427
Subsystem of EMBL GEMs Campylobacter fetus subsp testudinum 03 427, a genome-scale metabolic model of Campylobacter fetus subsp testudinum 03 427. It holds 97 reactions and 22 genes.
The model file names no subsystems; reactions are grouped by the subsystem or pathway that their identifiers have in BiGG, VMH, KEGG or MetaCyc, so a group may be only a fragment of its pathway.

reaction | equation | compartment | EC | gene rule | PMID
2-Acyl-sn-glycero-3-phosphoethanolamine (n-C12:0) transporter via facilitated diffusion (periplasm) | 2-Acyl-sn-glycero-3-phosphoethanolamine (n-C12:0) [periplasm] -> 2-Acyl-sn-glycero-3-phosphoethanolamine (n-C12:0) [cytosol] | several | - | - | -
2-Acyl-sn-glycero-3-phosphoethanolamine (n-C14:0) transporter via facilitated diffusion (periplasm) | 2-Acyl-sn-glycero-3-phosphoethanolamine (n-C14:0) [periplasm] -> 2-Acyl-sn-glycero-3-phosphoethanolamine (n-C14:0) [cytosol] | several | - | - | -
2-Acyl-sn-glycero-3-phosphoethanolamine (n-C14:1) transporter via facilitated diffusion (periplasm) | 2-Acyl-sn-glycero-3-phosphoethanolamine (n-C14:1) [periplasm] -> 2-Acyl-sn-glycero-3-phosphoethanolamine (n-C14:1) [cytosol] | several | - | - | -
2-Acyl-sn-glycero-3-phosphoethanolamine (n-C16:0) transporter via facilitated diffusion (periplasm) | 2-Acyl-sn-glycero-3-phosphoethanolamine (n-C16:0) [periplasm] -> 2-Acyl-sn-glycero-3-phosphoethanolamine (n-C16:0) [cytosol] | several | - | - | -
2-Acyl-sn-glycero-3-phosphoethanolamine (n-C16:1) transporter via facilitated diffusion (periplasm) | 2-Acyl-sn-glycero-3-phosphoethanolamine (n-C16:1) [periplasm] -> 2-Acyl-sn-glycero-3-phosphoethanolamine (n-C16:1) [cytosol] | several | - | - | -
2-Acyl-sn-glycero-3-phosphoethanolamine (n-C18:0) transporter via facilitated diffusion (periplasm) | 2-Acyl-sn-glycero-3-phosphoethanolamine (n-C18:0) [periplasm] -> 2-Acyl-sn-glycero-3-phosphoethanolamine (n-C18:0) [cytosol] | several | - | - | -
2-Acyl-sn-glycero-3-phosphoethanolamine (n-C18:1) transporter via facilitated diffusion (periplasm) | 2-Acyl-sn-glycero-3-phosphoethanolamine (n-C18:1) [periplasm] -> 2-Acyl-sn-glycero-3-phosphoethanolamine (n-C18:1) [cytosol] | several | - | - | -
2-Acyl-sn-glycero-3-phosphoglycerol (n-C12:0) transporter via facilitated diffusion (periplasm) | 2-Acyl-sn-glycero-3-phosphoglycerol (n-C12:0) [periplasm] -> 2-Acyl-sn-glycero-3-phosphoglycerol (n-C12:0) [cytosol] | several | - | - | -
2-Acyl-sn-glycero-3-phosphoglycerol (n-C14:0) transporter via facilitated diffusion (periplasm) | 2-Acyl-sn-glycero-3-phosphoglycerol (n-C14:0) [periplasm] -> 2-Acyl-sn-glycero-3-phosphoglycerol (n-C14:0) [cytosol] | several | - | - | -
2-Acyl-sn-glycero-3-phosphoglycerol (n-C14:1) transporter via facilitated diffusion (periplasm) | 2-Acyl-sn-glycero-3-phosphoglycerol (n-C14:1) [periplasm] -> 2-Acyl-sn-glycero-3-phosphoglycerol (n-C14:1) [cytosol] | several | - | - | -
2-Acyl-sn-glycero-3-phosphoglycerol (n-C16:0) transporter via facilitated diffusion (periplasm) | 2-Acyl-sn-glycero-3-phosphoglycerol (n-C16:0) [periplasm] -> 2-Acyl-sn-glycero-3-phosphoglycerol (n-C16:0) [cytosol] | several | - | - | -
2-Acyl-sn-glycero-3-phosphoglycerol (n-C16:1) transporter via facilitated diffusion (periplasm) | 2-Acyl-sn-glycero-3-phosphoglycerol (n-C16:1) [periplasm] -> 2-Acyl-sn-glycero-3-phosphoglycerol (n-C16:1) [cytosol] | several | - | - | -
2-Acyl-sn-glycero-3-phosphoglycerol (n-C18:0) transporter via facilitated diffusion (periplasm) | 2-Acyl-sn-glycero-3-phosphoglycerol (n-C18:0) [periplasm] -> 2-Acyl-sn-glycero-3-phosphoglycerol (n-C18:0) [cytosol] | several | - | - | -
2-Acyl-sn-glycero-3-phosphoglycerol (n-C18:1) transporter via facilitated diffusion (periplasm) | 2-Acyl-sn-glycero-3-phosphoglycerol (n-C18:1) [periplasm] -> 2-Acyl-sn-glycero-3-phosphoglycerol (n-C18:1) [cytosol] | several | - | - | -
Acetate reversible transport via proton symport (periplasm) | Acetate [periplasm] + H+ [periplasm] <-> Acetate [cytosol] + H+ [cytosol] | several | - | WP_023384500.1 | -
Na+/Acetate symport (periplasm) | Acetate [periplasm] + Sodium [periplasm] <-> Acetate [cytosol] + Sodium [cytosol] | several | - | WP_023385605.1 | -
Adenine transport via proton symport (reversible) (periplasm) | Adenine [periplasm] + H+ [periplasm] <-> Adenine [cytosol] + H+ [cytosol] | several | - | WP_023384711.1 | -
2-oxoglutarate reversible transport via symport (periplasm) | 2-Oxoglutarate [periplasm] + H+ [periplasm] <-> 2-Oxoglutarate [cytosol] + H+ [cytosol] | several | - | WP_023384029.1 | -
L-asparagine reversible transport via proton symport (periplasm) | L-Asparagine [periplasm] + H+ [periplasm] <-> L-Asparagine [cytosol] + H+ [cytosol] | several | - | - | -
Aspartate transport via proton symport (2 H) (periplasm) | L-Aspartate [periplasm] + 2 H+ [periplasm] -> L-Aspartate [cytosol] + 2 H+ [cytosol] | several | - | WP_023384500.1 or WP_023384501.1 | -
L-asparate transport via proton symport (3 H) (periplasm) | L-Aspartate [periplasm] + 3 H+ [periplasm] -> L-Aspartate [cytosol] + 3 H+ [cytosol] | several | - | WP_023384128.1 | -
Butanesulfonate transport via ABC system (periplasm) | ATP [cytosol] + H2O [cytosol] + Butanesulfonate [periplasm] -> ADP [cytosol] + Butanesulfonate [cytosol] + H+ [cytosol] + Phosphate [cytosol] | several | - | WP_023384737.1 and WP_023384738.1 and WP_023384739.1 | -
Butyrate transport via proton symport, reversible (periplasm) | Butyrate (n-C4:0) [periplasm] + H+ [periplasm] <-> Butyrate (n-C4:0) [cytosol] + H+ [cytosol] | several | - | - | -
Benzoate transport in via proton symport (periplasm) | H+ [periplasm] + Benzoate [periplasm] -> H+ [cytosol] + Benzoate [cytosol] | several | - | WP_023384500.1 | -
CO2 transporter via diffusion (periplasm) | CO2 [periplasm] <-> CO2 [cytosol] | several | - | none (spontaneous) | -
L-carnitine outward transport (H+ antiport) | L-Carnitine [periplasm] + H+ [periplasm] <-> L-Carnitine [cytosol] + H+ [cytosol] | several | - | WP_023384029.1 or WP_023384639.1 | -
Crotonobetaine transport via ABC system (periplasm) | ATP [cytosol] + H2O [cytosol] + Crotonobetaine [periplasm] -> ADP [cytosol] + Crotonobetaine [cytosol] + H+ [cytosol] + Phosphate [cytosol] | several | - | - | -
Cronobetaine outward transport (H+ antiport) | Crotonobetaine [periplasm] + H+ [periplasm] <-> Crotonobetaine [cytosol] + H+ [cytosol] | several | - | WP_023384029.1 or WP_023384639.1 | -
Ethanesulfonate transport via ABC system (periplasm) | ATP [cytosol] + H2O [cytosol] + Ethanesulfonate [periplasm] -> ADP [cytosol] + Ethanesulfonate [cytosol] + H+ [cytosol] + Phosphate [cytosol] | several | - | WP_023384737.1 and WP_023384738.1 and WP_023384739.1 | -
Enterochelin transport2 via ABC system periplasm | ATP [cytosol] + Enterochelin [cytosol] + H2O [cytosol] -> ADP [cytosol] + H+ [cytosol] + Phosphate [cytosol] + Enterochelin [periplasm] | several | - | WP_023384547.1 | -
Formate transport via proton symport (uptake only, periplasm) | Formate [periplasm] + H+ [periplasm] -> Formate [cytosol] + H+ [cytosol] | several | - | - | -
L-fucose transport via proton symport (periplasm) | L-Fucose [periplasm] + H+ [periplasm] <-> L-Fucose [cytosol] + H+ [cytosol] | several | - | WP_023385304.1 | -
Fumarate transport via proton symport (2 H) (periplasm) | Fumarate [periplasm] + 2 H+ [periplasm] -> Fumarate [cytosol] + 2 H+ [cytosol] | several | - | WP_023384500.1 or WP_023384501.1 | -
Succinate:fumarate antiporter (periplasm) | Succinate [cytosol] + Fumarate [periplasm] <-> Fumarate [cytosol] + Succinate [periplasm] | several | - | WP_023384128.1 | -
Succinate transport via proton symport (2 H) (periplasm) | 2 H+ [periplasm] + Succinate [periplasm] -> 2 H+ [cytosol] + Succinate [cytosol] | several | - | WP_023384500.1 or WP_023384501.1 | -
Succintate transport via proton symport (3 H) (periplasm) | 3 H+ [periplasm] + Succinate [periplasm] -> 3 H+ [cytosol] + Succinate [cytosol] | several | - | WP_023384128.1 | -
Fumarate transport via proton symport (3 H) (periplasm) | Fumarate [periplasm] + 3 H+ [periplasm] -> Fumarate [cytosol] + 3 H+ [cytosol] | several | - | WP_023384128.1 | -
D-galacturonate transport via proton symport, reversible (periplasm) | D-Galacturonate [periplasm] + H+ [periplasm] <-> D-Galacturonate [cytosol] + H+ [cytosol] | several | - | - | -
L-glutamate transport via proton symport, reversible (periplasm) | L-Glutamate [periplasm] + H+ [periplasm] <-> L-Glutamate [cytosol] + H+ [cytosol] | several | - | - | -
Glycine betaine transport via proton symport (periplasm) | Glycine betaine [periplasm] + H+ [periplasm] -> Glycine betaine [cytosol] + H+ [cytosol] | several | - | WP_023384029.1 | -
Glycerol-3-phosphate : phosphate antiporter (periplasm) | Phosphate [cytosol] + Glycerol 3-phosphate [periplasm] -> Glycerol 3-phosphate [cytosol] + Phosphate [periplasm] | several | - | - | -
Glycolate transport via proton symport, reversible (periplasm) | Glycolate [periplasm] + H+ [periplasm] <-> Glycolate [cytosol] + H+ [cytosol] | several | - | - | -
Glycolate transport via sodium symport (periplasm) | Glycolate [periplasm] + Sodium [periplasm] -> Glycolate [cytosol] + Sodium [cytosol] | several | - | WP_023385605.1 | -
Glycerol transport via channel (periplasm) | Glycerol [cytosol] <-> Glycerol [periplasm] | several | - | none (spontaneous) | -
H2O transport via diffusion (periplasm) | H2O [periplasm] <-> H2O [cytosol] | several | - | none (spontaneous) | -
Hydrogen transport diffusion (periplasm) | H2 [periplasm] <-> H2 [cytosol] | several | - | none (spontaneous) | -
ICITt kt | H+ [periplasm] + Isocitrate [periplasm] <-> H+ [cytosol] + Isocitrate [cytosol] | several | - | WP_023384029.1 | -
Isethionate transport via ABC system (periplasm) | ATP [cytosol] + H2O [cytosol] + Isethionic acid [periplasm] -> ADP [cytosol] + H+ [cytosol] + Isethionic acid [cytosol] + Phosphate [cytosol] | several | - | WP_023384737.1 and WP_023384738.1 and WP_023384739.1 | -
KDO(2)-lipid IV A transport via ABC system (periplasm) | ATP [cytosol] + H2O [cytosol] + KDO(2)-lipid IV(A) [cytosol] -> ADP [cytosol] + H+ [cytosol] + Phosphate [cytosol] + KDO(2)-lipid IV(A) [periplasm] | several | - | WP_041571610.1 | -
L-alanyl-L-glutamate transport in via proton symport (periplasm) | L-alanine-L-glutamate [periplasm] + H+ [periplasm] -> L-alanine-L-glutamate [cytosol] + H+ [cytosol] | several | - | - | -
L-lysine transport in via proton symport (periplasm) | H+ [periplasm] + L-Lysine [periplasm] -> H+ [cytosol] + L-Lysine [cytosol] | several | - | WP_023386326.1 | -
Malate transport via proton symport (2 H) (periplasm) | 2 H+ [periplasm] + L-Malate [periplasm] -> 2 H+ [cytosol] + L-Malate [cytosol] | several | - | WP_023384500.1 or WP_023384501.1 | -
Malate transport via proton symport (3 H) (periplasm) | 3 H+ [periplasm] + L-Malate [periplasm] -> 3 H+ [cytosol] + L-Malate [cytosol] | several | - | WP_023384128.1 | -
Methanol reversible transport via diffusion (periplasm) | Methanol [periplasm] <-> Methanol [cytosol] | several | - | none (spontaneous) | -
Methanesulfonate transport via ABC system (periplasm) | ATP [cytosol] + H2O [cytosol] + Methanesulfonate [periplasm] -> ADP [cytosol] + H+ [cytosol] + Methanesulfonate [cytosol] + Phosphate [cytosol] | several | - | WP_023384737.1 and WP_023384738.1 and WP_023384739.1 | -
Nitrogen exchange, diffusion (periplasm) | Nitrogen [periplasm] <-> Nitrogen [cytosol] | several | - | - | -
Oxaloacetate transport via proton symport 2 H  periplasm | 2 H+ [periplasm] + Oxaloacetate [periplasm] -> 2 H+ [cytosol] + Oxaloacetate [cytosol] | several | - | WP_023384500.1 or WP_023384501.1 | -
Orotate transport via proton symport (2 H) (periplasm) | 2 H+ [periplasm] + Orotate [periplasm] -> 2 H+ [cytosol] + Orotate [cytosol] | several | - | WP_023384500.1 or WP_023384501.1 | -
Phosphatidate transport via ABC system (n-C12:0, periplasm) | ATP [cytosol] + H2O [cytosol] + 1,2-didodecanoyl-sn-glycerol 3-phosphate [cytosol] -> ADP [cytosol] + H+ [cytosol] + Phosphate [cytosol] + 1,2-didodecanoyl-sn-glycerol 3-phosphate [periplasm] | several | - | WP_023384547.1 or WP_041571610.1 | -
Phosphatidate transport via ABC system (n-C14:0, periplasm) | ATP [cytosol] + H2O [cytosol] + 1,2-ditetradecanoyl-sn-glycerol 3-phosphate [cytosol] -> ADP [cytosol] + H+ [cytosol] + Phosphate [cytosol] + 1,2-ditetradecanoyl-sn-glycerol 3-phosphate [periplasm] | several | - | WP_023384547.1 or WP_041571610.1 | -
Phosphatidate transport via ABC system (n-C14:1, periplasm) | ATP [cytosol] + H2O [cytosol] + 1,2-ditetradec-7-enoyl-sn-glycerol 3-phosphate [cytosol] -> ADP [cytosol] + H+ [cytosol] + Phosphate [cytosol] + 1,2-ditetradec-7-enoyl-sn-glycerol 3-phosphate [periplasm] | several | - | WP_023384547.1 or WP_041571610.1 | -
Phosphatidate transport via ABC system (n-C16:0, periplasm) | ATP [cytosol] + H2O [cytosol] + 1,2-dihexadecanoyl-sn-glycerol 3-phosphate [cytosol] -> ADP [cytosol] + H+ [cytosol] + Phosphate [cytosol] + 1,2-dihexadecanoyl-sn-glycerol 3-phosphate [periplasm] | several | - | WP_023384547.1 or WP_041571610.1 | -
Phosphatidate transport via ABC system (n-C16:1, periplasm) | ATP [cytosol] + H2O [cytosol] + 1,2-dihexadec-9-enoyl-sn-glycerol 3-phosphate [cytosol] -> ADP [cytosol] + H+ [cytosol] + Phosphate [cytosol] + 1,2-dihexadec-9-enoyl-sn-glycerol 3-phosphate [periplasm] | several | - | WP_023384547.1 or WP_041571610.1 | -
Phosphatidate transport via ABC system (n-C18:0, periplasm) | ATP [cytosol] + H2O [cytosol] + 1,2-dioctadecanoyl-sn-glycerol 3-phosphate [cytosol] -> ADP [cytosol] + H+ [cytosol] + Phosphate [cytosol] + 1,2-dioctadecanoyl-sn-glycerol 3-phosphate [periplasm] | several | - | WP_023384547.1 or WP_041571610.1 | -
Phosphatidate transport via ABC system (n-C18:1, periplasm) | ATP [cytosol] + H2O [cytosol] + 1,2-dioctadec-11-enoyl-sn-glycerol 3-phosphate [cytosol] -> ADP [cytosol] + H+ [cytosol] + Phosphate [cytosol] + 1,2-dioctadec-11-enoyl-sn-glycerol 3-phosphate [periplasm] | several | - | WP_023384547.1 or WP_041571610.1 | -
Phenylacetic acid transport via sodium symport MSF | Sodium [periplasm] + Phenylacetic acid [periplasm] <-> Sodium [cytosol] + Phenylacetic acid [cytosol] | several | - | WP_023385605.1 | -
Phosphatidylethanolamine transport via ABC system (n-C12:0, periplasm) | ATP [cytosol] + H2O [cytosol] + Phosphatidylethanolamine (didodecanoyl, n-C12:0) [cytosol] -> ADP [cytosol] + H+ [cytosol] + Phosphate [cytosol] + Phosphatidylethanolamine (didodecanoyl, n-C12:0) [periplasm] | several | - | WP_023384547.1 or WP_041571610.1 | -
Phosphatidylethanolamine transport via ABC system (n-C14:0, periplasm) | ATP [cytosol] + H2O [cytosol] + Phosphatidylethanolamine (ditetradecanoyl, n-C14:0) [cytosol] -> ADP [cytosol] + H+ [cytosol] + Phosphate [cytosol] + Phosphatidylethanolamine (ditetradecanoyl, n-C14:0) [periplasm] | several | - | WP_023384547.1 or WP_041571610.1 | -
Phosphatidylethanolamine transport via ABC system (n-C14:1, periplasm) | ATP [cytosol] + H2O [cytosol] + Phosphatidylethanolamine (ditetradec-7-enoyl, n-C14:1) [cytosol] -> ADP [cytosol] + H+ [cytosol] + Phosphate [cytosol] + Phosphatidylethanolamine (ditetradec-7-enoyl, n-C14:1) [periplasm] | several | - | WP_023384547.1 or WP_041571610.1 | -
Phosphatidylethanolamine transport via ABC system (n-C16:0, periplasm) | ATP [cytosol] + H2O [cytosol] + Phosphatidylethanolamine (dihexadecanoyl, n-C16:0) [cytosol] -> ADP [cytosol] + H+ [cytosol] + Phosphate [cytosol] + Phosphatidylethanolamine (dihexadecanoyl, n-C16:0) [periplasm] | several | - | WP_023384547.1 or WP_041571610.1 | -
Phosphatidylethanolamine transport via ABC system (n-C16:1, periplasm) | ATP [cytosol] + H2O [cytosol] + Phosphatidylethanolamine (dihexadec-9enoyl, n-C16:1) [cytosol] -> ADP [cytosol] + H+ [cytosol] + Phosphate [cytosol] + Phosphatidylethanolamine (dihexadec-9enoyl, n-C16:1) [periplasm] | several | - | WP_023384547.1 or WP_041571610.1 | -
Phosphatidylethanolamine transport via ABC system (n-C18:0, periplasm) | ATP [cytosol] + H2O [cytosol] + Phosphatidylethanolamine (dioctadecanoyl, n-C18:0) [cytosol] -> ADP [cytosol] + H+ [cytosol] + Phosphate [cytosol] + Phosphatidylethanolamine (dioctadecanoyl, n-C18:0) [periplasm] | several | - | WP_023384547.1 or WP_041571610.1 | -
Phosphatidylethanolamine transport via ABC system (n-C18:1, periplasm) | ATP [cytosol] + H2O [cytosol] + Phosphatidylethanolamine (dioctadec-11-enoyl, n-C18:1) [cytosol] -> ADP [cytosol] + H+ [cytosol] + Phosphate [cytosol] + Phosphatidylethanolamine (dioctadec-11-enoyl, n-C18:1) [periplasm] | several | - | WP_023384547.1 or WP_041571610.1 | -
Phosphatidylglycerol transport via ABC system (n-C12:0, periplasm) | ATP [cytosol] + H2O [cytosol] + Phosphatidylglycerol (didodecanoyl, n-C12:0) [cytosol] -> ADP [cytosol] + H+ [cytosol] + Phosphate [cytosol] + Phosphatidylglycerol (didodecanoyl, n-C12:0) [periplasm] | several | - | WP_023384547.1 or WP_041571610.1 | -
Phosphatidylglycerol transport via ABC system (n-C14:0, periplasm) | ATP [cytosol] + H2O [cytosol] + Phosphatidylglycerol (ditetradecanoyl, n-C14:0) [cytosol] -> ADP [cytosol] + H+ [cytosol] + Phosphate [cytosol] + Phosphatidylglycerol (ditetradecanoyl, n-C14:0) [periplasm] | several | - | WP_023384547.1 or WP_041571610.1 | -
Phosphatidylglycerol transport via ABC system (n-C14:1, periplasm) | ATP [cytosol] + H2O [cytosol] + Phosphatidylglycerol (ditetradec-7-enoyl, n-C14:1) [cytosol] -> ADP [cytosol] + H+ [cytosol] + Phosphate [cytosol] + Phosphatidylglycerol (ditetradec-7-enoyl, n-C14:1) [periplasm] | several | - | WP_023384547.1 or WP_041571610.1 | -
Phosphatidylglycerol transport via ABC system (n-C16:0, periplasm) | ATP [cytosol] + H2O [cytosol] + Phosphatidylglycerol (dihexadecanoyl, n-C16:0) [cytosol] -> ADP [cytosol] + H+ [cytosol] + Phosphate [cytosol] + Phosphatidylglycerol (dihexadecanoyl, n-C16:0) [periplasm] | several | - | WP_023384547.1 or WP_041571610.1 | -
Phosphatidylglycerol transport via ABC system (n-C16:1, periplasm) | ATP [cytosol] + H2O [cytosol] + Phosphatidylglycerol (dihexadec-9-enoyl, n-C16:1) [cytosol] -> ADP [cytosol] + H+ [cytosol] + Phosphate [cytosol] + Phosphatidylglycerol (dihexadec-9-enoyl, n-C16:1) [periplasm] | several | - | WP_023384547.1 or WP_041571610.1 | -
Phosphatidylglycerol transport via ABC system (n-C18:0, periplasm) | ATP [cytosol] + H2O [cytosol] + Phosphatidylglycerol (dioctadecanoyl, n-C18:0) [cytosol] -> ADP [cytosol] + H+ [cytosol] + Phosphate [cytosol] + Phosphatidylglycerol (dioctadecanoyl, n-C18:0) [periplasm] | several | - | WP_023384547.1 or WP_041571610.1 | -
Phosphatidylglycerol transport via ABC system (n-C18:1, periplasm) | ATP [cytosol] + H2O [cytosol] + Phosphatidylglycerol (dioctadec-11-enoyl, n-C18:1) [cytosol] -> ADP [cytosol] + H+ [cytosol] + Phosphate [cytosol] + Phosphatidylglycerol (dioctadec-11-enoyl, n-C18:1) [periplasm] | several | - | WP_023384547.1 or WP_041571610.1 | -
Protoheme transport via ABC system (periplasm) | ATP [cytosol] + H2O [cytosol] + Protoheme [cytosol] -> ADP [cytosol] + H+ [cytosol] + Phosphate [cytosol] + Protoheme [periplasm] | several | 3.6.3.41 | WP_023384863.1 and WP_023384864.1 and WP_023385200.1 | -
Na+/Propionate symporter (periplasm) | Sodium [periplasm] + Propionate (n-C3:0) [periplasm] -> Sodium [cytosol] + Propionate (n-C3:0) [cytosol] | several | - | - | -
L-proline reversible transport via proton symport (periplasm) | H+ [periplasm] + L-Proline [periplasm] <-> H+ [cytosol] + L-Proline [cytosol] | several | - | WP_023384029.1 or WP_023384639.1 | -
Putrescine transport via ABC system (periplasm) | ATP [cytosol] + H2O [cytosol] + Putrescine [periplasm] -> ADP [cytosol] + H+ [cytosol] + Phosphate [cytosol] + Putrescine [cytosol] | several | 3.6.3.31 | WP_023385353.1 | -
Salmochelin S4 transport via ABC system periplasm | ATP [cytosol] + H2O [cytosol] + Salmochelin-S4 [cytosol] -> ADP [cytosol] + H+ [cytosol] + Phosphate [cytosol] + Salmochelin-S4 [periplasm] | several | - | WP_023384547.1 | -
L-serine via sodium symport (periplasm) | Sodium [periplasm] + L-Serine [periplasm] -> Sodium [cytosol] + L-Serine [cytosol] | several | - | WP_023384856.1 | -
D Tartrate facilitated transport periplasm | D-tartrate [periplasm] <-> D-tartrate [cytosol] | several | - | - | -
D-tartrate transport via proton symport (3 H) (periplasm) | 3 H+ [periplasm] + D-tartrate [periplasm] -> 3 H+ [cytosol] + D-tartrate [cytosol] | several | - | WP_023384128.1 | -
L-threonine reversible transport via proton symport (periplasm) | H+ [periplasm] + L-Threonine [periplasm] <-> H+ [cytosol] + L-Threonine [cytosol] | several | - | - | -
L-threonine  via sodium symport (periplasm) | Sodium [periplasm] + L-Threonine [periplasm] -> Sodium [cytosol] + L-Threonine [cytosol] | several | - | WP_023384856.1 | -
UHBZ1t LPAREN pp RPAREN | H+ [periplasm] + 4-Hydroxybenzoate [periplasm] <-> 4-Hydroxybenzoate [cytosol] + H+ [cytosol] | several | - | - | -
Citrate transport out via proton antiport (periplasm) | Citrate [cytosol] + H+ [periplasm] -> H+ [cytosol] + Citrate [periplasm] | several | - | - | -
CITt kt | Citrate [periplasm] + H+ [periplasm] -> Citrate [cytosol] + H+ [cytosol] | several | - | WP_023384029.1 | -
D-carnitine outward transport (H+ antiport) | D-Carnitine [periplasm] + H+ [periplasm] <-> D-Carnitine [cytosol] + H+ [cytosol] | several | - | WP_023384029.1 or WP_023384639.1 | -
L-carnitine/D-carnitine antiporter (periplasm) | D-Carnitine [cytosol] + L-Carnitine [periplasm] -> L-Carnitine [cytosol] + D-Carnitine [periplasm] | several | - | - | -
Indole transport via proton symport, irreversible (periplasm) | H+ [cytosol] + Indole [cytosol] -> H+ [periplasm] + Indole [periplasm] | several | - | WP_023384097.1 or (WP_023384095.1 and WP_023384097.1) or (WP_023384095.1 and WP_023384097.1 and WP_023384545.1) | -
Indole transport via proton symport, reversible (periplasm) | H+ [periplasm] + Indole [periplasm] <-> H+ [cytosol] + Indole [cytosol] | several | - | - | -